Amino sugar and nucleotide sugar metabolism in Staphylococcus aureus (strain Mu50 / ATCC 700699)
Subsystem of Path2Models BMID000000141501, a genome-scale metabolic model of Staphylococcus aureus (strain Mu50 / ATCC 700699). It holds 28 reactions and 30 genes.
The model assigns no subsystems; reactions are grouped by the KEGG pathway of their KEGG reaction, so a group may be only a fragment of its pathway. Arrows are two-way because the pipeline did not curate directions.

1. UTP:alpha-D-glucose-1-phosphate uridylyltransferase (MNXR37123_i), EC 2.7.7.9
   H(+) + diphosphate(3-) + UDP-D-glucose(2-) ⇌ H(+) + UTP (3-) + alpha-D-glucose 1-phosphate(2-)  (intracellular)
   Genes: SAV2500
   KEGG R00289

2. alpha-D-Glucose 1-phosphate 1,6-phosphomutase (MNXR34277_i), EC 5.4.2.10, 5.4.2.2, 5.4.2.5, 5.4.2.6, 5.4.2.8
   alpha-D-glucose 6-phosphate(2-) ⇌ alpha-D-glucose 1-phosphate(2-)  (intracellular)
   Genes: SAV2491
   KEGG R00959

3. UTP:N-acetyl-alpha-D-glucosamine-1-phosphate uridylyltransferase (MNXR5200_i), EC 2.7.7.23
   H(+) + diphosphate(3-) + UDP-N-acetyl-alpha-D-glucosamine(2-) ⇌ H(+) + UTP (3-) + N-acetyl-alpha-D-glucosamine 1-phosphate(2-)  (intracellular)
   Genes: SAV0499
   KEGG R00416

4. Acetyl-CoA:D-glucosamine-1-phosphate N-acetyltransferase (MNXR2417_i), EC 2.3.1.157
   H(+) + CoA + N-acetyl-alpha-D-glucosamine 1-phosphate(2-) ⇌ acetyl-CoA(4-) + alpha-D-glucosamine 1-phosphate(1-)  (intracellular)
   Genes: SAV0499
   KEGG R05332

5. acetyl-CoA:D-glucosamine-6-phosphate N-acetyltransferase (MNXR375_i), EC 2.3.1.4
   H(+) + CoA + N-acetyl-D-glucosamine 6-phosphate ⇌ acetyl-CoA(4-) + 2-ammonio-2-deoxy-D-glucopyranose 6-phosphate(1-)  (intracellular)
   Genes: SAV0701
   KEGG R02058

6. L-glutamine:D-fructose-6-phosphate isomerase (deaminating) (MNXR37162_i), EC 2.6.1.16
   L-glutamine zwitterion + beta-D-fructofuranose 6-phosphate(2-) ⇌ 2-ammonio-2-deoxy-D-glucopyranose 6-phosphate(1-) + L-glutamate  (intracellular)
   Genes: SAV2154 or SAV0569 or SAV2197
   KEGG R00768

7. D-glucosamine-6-phosphate aminohydrolase (ketol isomerizing) (MNXR37125_i), EC 3.5.99.6
   H2O + 2-ammonio-2-deoxy-D-glucopyranose 6-phosphate(1-) ⇌ NH4(+) + beta-D-fructofuranose 6-phosphate(2-)  (intracellular)
   Genes: SAV0569 or SAV2197 or SAV2154
   KEGG R00765

8. alpha-D-Glucose 6-phosphate ketol-isomerase (MNXR35757_i), EC 5.3.1.9
   beta-D-fructofuranose 6-phosphate(2-) ⇌ alpha-D-glucose 6-phosphate(2-)  (intracellular)
   Genes: SAV0962
   KEGG R02740

9. Protein-N(pai)-phosphohistidine:sugar N(pai)-phosphotransferase (MNXR15133_i), EC 2.7.1.69
   2 H(+) + alpha-D-glucose 6-phosphate(2-) + Protein histidine ⇌ D-glucopyranose + Protein N(pi)-phospho-L-histidine  (intracellular)
   Genes: SAV0242 or SAV1422
   KEGG R02738

10. Protein-N(pai)-phosphohistidine:sugar N(pai)-phosphotransferase (MNXR18215_i), EC 2.7.1.69
   2 H(+) + N-acetyl-beta-muramate 6-phosphate + Protein histidine ⇌ N-acetylmuramate + Protein N(pi)-phospho-L-histidine  (intracellular)
   Genes: SAV1422
   KEGG R08559

11. Protein-N(pai)-phosphohistidine:sugar N(pai)-phosphotransferase (MNXR15098_i), EC 2.7.1.69
   2 H(+) + 2-ammonio-2-deoxy-D-glucopyranose 6-phosphate(1-) + Protein histidine ⇌ 2-ammonio-2-deoxy-D-glucopyranose + Protein N(pi)-phospho-L-histidine  (intracellular)
   Genes: SAV0189 or SAV2538
   KEGG R02631

12. Protein-N(pai)-phosphohistidine:sugar N(pai)-phosphotransferase (MNXR15961_i), EC 2.7.1.69
   2 H(+) + N-acetyl-D-glucosamine 6-phosphate + Protein histidine ⇌ N-acetyl-D-glucosamine + Protein N(pi)-phospho-L-histidine  (intracellular)
   Genes: SAV1726
   KEGG R05199

13. ATP:alpha-D-glucose 6-phosphotransferase (MNXR14890_i), EC 2.7.1.1, 2.7.1.2
   H(+) + alpha-D-glucose 6-phosphate(2-) + ADP ⇌ ATP + alpha-D-glucose  (intracellular)
   Genes: SAV1547
   KEGG R01786

14. Polyphosphate:D-glucose 6-phosphotransferase (MNXR14977_i), EC 2.7.1.63
   an oligophosphate + alpha-D-glucose ⇌ an oligophosphate + alpha-D-glucose 6-phosphate(2-)  (intracellular)
   Genes: SAV1547
   KEGG R02189

15. ATP:D-fructose 6-phosphotransferase (MNXR35952_i), EC 2.7.1.1, 2.7.1.4
   H(+) + ADP + beta-D-fructofuranose 6-phosphate(2-) ⇌ beta-D-fructofuranose + ATP  (intracellular)
   Genes: SAV2040
   KEGG R00760, R00867

16. D-mannose-6-phosphate aldose-ketose-isomerase (MNXR35641_i), EC 5.3.1.8
   beta-D-fructofuranose 6-phosphate(2-) ⇌ D-mannopyranose 6-phosphate(2-)  (intracellular)
   Genes: SAV2143 or SAV2642
   KEGG R00772, R01819

17. N-Acetyl-D-glucosamine-6-phosphate amidohydrolase (MNXR542_i), EC 3.5.1.25
   H2O + N-acetyl-D-glucosamine 6-phosphate ⇌ acetate + 2-ammonio-2-deoxy-D-glucopyranose 6-phosphate(1-)  (intracellular)
   Genes: SAV0701
   KEGG R02059

18. D-Glucosamine 1-phosphate 1,6-phosphomutase (MNXR4183_i), EC 5.4.2.10, 5.4.2.2
   alpha-D-glucosamine 1-phosphate(1-) ⇌ 2-ammonio-2-deoxy-D-glucopyranose 6-phosphate(1-)  (intracellular)
   Genes: SAV2161
   KEGG R02060

19. UDP-glucose 4-epimerase (MNXR55998_i), EC 5.1.3.2
   UDP-D-glucose(2-) ⇌ UDP-alpha-D-galactose  (intracellular)
   Genes: SAV0128 or SAV0162
   KEGG R00291

20. UDP-N-acetyl-D-glucosamine 2-epimerase (MNXR55977_i), EC 3.2.1.-, 3.2.1.183, 5.1.3.14
   H2O + UDP-N-acetyl-alpha-D-glucosamine(2-) ⇌ H(+) + UDP + N-acetyl-alpha-D-mannosamine  (intracellular)
   Genes: SAV0155 or SAV0164 or SAV2111
   KEGG R00414

21. D-Mannitol:NAD+ 2-oxidoreductase (MNXR54958_i), EC 4.1.3.3
   pyruvate + N-acetyl-alpha-D-mannosamine ⇌ N-acetylneuraminate  (intracellular)
   Genes: SAV0315
   KEGG R01811

22. UDP-N-acetyl-D-glucosamine 2-epimerase (MNXR55976_i), EC 5.1.3.14
   UDP-N-acetyl-alpha-D-glucosamine(2-) ⇌ UDP-N-acetyl-alpha-D-mannosamine  (intracellular)
   Genes: SAV0155 or SAV0164 or SAV2111
   KEGG R00420

23. UDP-N-acetyl-D-mannosamine:NAD+ 1-oxidoreductase (MNXR55975_i), EC 1.1.1.336
   H2O + 2 NAD(+) + UDP-N-acetyl-alpha-D-mannosamine ⇌ 3 H(+) + 2 NADH(2-) + UDP-N-acetyl-alpha-D-mannosaminouronate  (intracellular)
   Genes: SAV0163
   KEGG R03317

24. UDP-N-acetylmuramate:NADP+ oxidoreductase (MNXR56251_i), EC 1.1.1.158
   H(+) + NADH(2-) + UDP-N-acetyl-3-O-(1-carboxylatovinyl)-alpha-D-glucosamine ⇌ UDP-N-acetyl-alpha-D-muramate + NAD(+)  (intracellular)
   Genes: SAV0738
   KEGG R03191

25. UDP-N-acetylmuramate:NADP+ oxidoreductase (MNXR55988_i), EC 1.1.1.158
   H(+) + UDP-N-acetyl-3-O-(1-carboxylatovinyl)-alpha-D-glucosamine + NADPH ⇌ NADP(+) + UDP-N-acetyl-alpha-D-muramate  (intracellular)
   Genes: SAV0738
   KEGG R03192

26. Phosphoenolpyruvate:UDP-N-acetyl-D-glucosamine 1-carboxyvinyl-transferase (MNXR55980_i), EC 2.5.1.7
   UDP-N-acetyl-alpha-D-glucosamine(2-) + phosphoenolpyruvate ⇌ UDP-N-acetyl-3-O-(1-carboxylatovinyl)-alpha-D-glucosamine + phosphate  (intracellular)
   Genes: SAV2099 or SAV2124
   KEGG R00660

27. N-Acetyl-D-glucosamine 6-phosphate 2-epimerase (MNXR55038_i), EC 5.1.3.9
   N-acetyl-D-glucosamine 6-phosphate ⇌ N-acetyl-D-mannosamine-6-phosphate  (intracellular)
   Genes: SAV0318
   KEGG R02087

28. N-acetylmuramate 6-phosphate hydro-lyase (N-acetyl-D-glucosamine 6-phosphate forming) (MNXR393_i), EC 4.2.1.126
   (R)-lactate + N-acetyl-D-glucosamine 6-phosphate ⇌ N-acetyl-beta-muramate 6-phosphate + H2O  (intracellular)
   Genes: SAV0191
   KEGG R08555

Genes: SAV0242, SAV1422, SAV0962, SAV2491, SAV1547, SAV2500, SAV2040, SAV2143, SAV2642, SAV0128, SAV0162, SAV2154, SAV0569, SAV2197, SAV0499, SAV0155, SAV0164, SAV2111, SAV0701, SAV2161, SAV0163, SAV2099, SAV2124, SAV0738, SAV0318, SAV0191, SAV0315, SAV0189, SAV2538, SAV1726